PRPP synthesis in Arabidopsis thaliana
Subsystem of ArabidopsisCoreModel (emilpaulitz/PCM), a genome-scale metabolic model of Arabidopsis thaliana. It holds 5 reactions and 4 genes.

- Adenosine triphosphate + Ribose 5-phosphate -> pmet_R5PDPK in the chloroplast. R5P diphosphokinase (arm), encoded by AT2G35390 or PRS2 [AT1G32380] or PRS3 [AT1G10700] or AT2G44530.
- pmet_R5PDPK [chloroplast] + 0.00042088 prot_Q42581 [cytosol] -> H+ [chloroplast] + 5-Phosphoribosyl 1-pyrophosphate [chloroplast] + Adenosine 5-phosphate [chloroplast]. R5P diphosphokinase (No1), encoded by AT2G35390.
- pmet_R5PDPK [chloroplast] + 0.00042088 prot_Q42583 [cytosol] -> H+ [chloroplast] + 5-Phosphoribosyl 1-pyrophosphate [chloroplast] + Adenosine 5-phosphate [chloroplast]. R5P diphosphokinase (No2), encoded by PRS2 [AT1G32380].
- pmet_R5PDPK [chloroplast] + 0.00042088 prot_Q93Z66 [cytosol] -> H+ [chloroplast] + 5-Phosphoribosyl 1-pyrophosphate [chloroplast] + Adenosine 5-phosphate [chloroplast]. R5P diphosphokinase (No3), encoded by PRS3 [AT1G10700].
- pmet_R5PDPK [chloroplast] + 0.00042088 prot_O64888 [cytosol] -> H+ [chloroplast] + 5-Phosphoribosyl 1-pyrophosphate [chloroplast] + Adenosine 5-phosphate [chloroplast]. R5P diphosphokinase (No4), encoded by AT2G44530.

Genes: AT2G35390, PRS2, PRS3, AT2G44530